One subsystem of AGORA 1.03 Eubacterium siraeum DSM 15702, a genome-scale metabolic model of Eubacterium siraeum DSM 15702: 3 reactions and 4 genes.

reaction | equation | compartment | EC | gene rule | PMID
2-dehydro-3-deoxygluconokinase | 2-Dehydro-3-deoxy-D-gluconate + ATP -> 2-Dehydro-3-deoxy-D-gluconate 6-phosphate + ADP + H+ | cytosol | 2.7.1.178, 2.7.1.45 | 428128.7.peg.2339 | -
L-ribulose-5-phosphate 3-epimerase | L-Ribulose 5-phosphate <-> L-Xylulose 5-phosphate | cytosol | - | 428128.7.peg.1613 | -
L-ribulose-phosphate 4-epimerase | L-Ribulose 5-phosphate <-> D-xylulose 5-phosphate(2-) | cytosol | 5.1.3.4 | 428128.7.peg.1171 or 428128.7.peg.2251 | -

Genes: 428128.7.peg.2339, 428128.7.peg.1613, 428128.7.peg.1171, 428128.7.peg.2251

Subsystem: Pentose and glucuronate interconversions